# Cardiolipin Biosynthesis CL(15:0/18:1(9Z)/20:0/20:0) (SMP0098038, PW099061)

Organism: Drosophila melanogaster
Category: Metabolite Pathway / Metabolic

## Summary
Cardiolipin (CL) is an important component of the inner mitochondrial membrane where it constitutes about 20% of the total lipid composition. It is essential for the optimal function of numerous enzymes that are involved in mitochondrial energy metabolism (Wikipedia). Cardiolipin biosynthesis occurs mainly in the mitochondria, but there also exists an alternative synthesis route for CDP-diacylglycerol that takes place in the endoplasmic reticulum. This second route may supplement this pathway. All membrane-localized enzymes are coloured dark green in the image. First, dihydroxyacetone phosphate (or glycerone phosphate) from glycolysis is used by the cytosolic enzyme glycerol-3-phosphate dehydrogenase [NAD(+)] to synthesize sn-glycerol 3-phosphate. Second, the mitochondrial outer membrane enzyme glycerol-3-phosphate acyltransferase esterifies an acyl-group to the sn-1 position of sn-glycerol 3-phosphate to form 1-acyl-sn-glycerol 3-phosphate (lysophosphatidic acid or LPA). Third, the enzyme 1-acyl-sn-glycerol-3-phosphate acyltransferase converts LPA into phosphatidic acid (PA or 1,2-diacyl-sn-glycerol 3-phosphate) by esterifying an acyl-group to the sn-2 position of the glycerol backbone. PA is then transferred to the inner mitochondrial membrane to continue cardiolipin synthesis. Fourth, magnesium-dependent phosphatidate cytidylyltransferase catalyzes the conversion of PA into CDP-diacylglycerol. Fifth, CDP-diacylglycerol--glycerol-3-phosphate 3-phosphatidyltransferase synthesizes phosphatidylglycerophosphate (PGP). Sixth, phosphatidylglycerophosphatase and protein-tyrosine phosphatase dephosphorylates PGP to form phosphatidylglycerol (PG). Last, cardiolipin synthase catalyzes the synthesis of cardiolipin by transferring a phosphatidyl group from a second CDP-diacylglycerol to PG. It requires a divalent metal cation cofactor.

## Reactions
1. NADH + Dihydroxyacetone phosphate + Hydrogen Ion => NAD + Glycerol 3-phosphate; enzyme: Glycerol-3-phosphate dehydrogenase [NAD(+)], cytoplasmic (Gpdh)
2. Pentadecanoyl-CoA + Glycerol 3-phosphate => Coenzyme A + LPA(15:0/0:0); enzyme: BcDNA.GH07066 (mino)
3. Oleoyl-CoA + LPA(15:0/0:0) => Coenzyme A + PA(15:0/18:1(9Z)); enzyme: 1-acyl-sn-glycerol-3-phosphate acyltransferase (Agpat1)
4. Transport: PA(15:0/18:1(9Z)) [Mitochondrial Outer Membrane] => PA(15:0/18:1(9Z)) [Mitochondrial Inner Membrane]
5. PA(15:0/18:1(9Z)) + Cytidine triphosphate => CDP-DG(15:0/18:1(9Z)) + Pyrophosphate; enzyme: Phosphatidate cytidylyltransferase (CdsA-RA); EC 2.7.7.41
6. CDP-DG(15:0/18:1(9Z)) + Glycerol 3-phosphate => Cytidine monophosphate + PGP(15:0/18:1(9Z)); enzyme: CDP-diacylglycerol--glycerol-3-phosphate 3-phosphatidyltransferase (PL D); EC 2.7.8.5
7. Water + PGP(15:0/18:1(9Z)) => PG(15:0/18:1(9Z)) + Phosphate; enzyme: Phosphatidylglycerophosphatase and protein-tyrosine phosphatase 1 (PTPMT1)
8. CDP-DG(20:0/20:0) + PG(15:0/18:1(9Z)) => Cytidine monophosphate + CL(15:0/18:1(9Z)/20:0/20:0); enzyme: Probable cardiolipin synthase (CMP-forming) (CLS)

## Linked pathways
Glycolysis via Dihydroxyacetone phosphate

## Proteins
Phosphatidate cytidylyltransferase (CdsA-RA, B6IDT4); BcDNA.GH07066 (mino, Q9Y137); 1-acyl-sn-glycerol-3-phosphate acyltransferase (Agpat1, Q9VYJ4); Glycerol-3-phosphate dehydrogenase [NAD(+)], cytoplasmic (Gpdh, Q9VML0); CDP-diacylglycerol--glycerol-3-phosphate 3-phosphatidyltransferase (PL D, Q9VE36); Phosphatidylglycerophosphatase and protein-tyrosine phosphatase 1 (PTPMT1, Q9VCI6); Probable cardiolipin synthase (CMP-forming) (CLS, Q9VBN4)

## Metabolites
CDP-DG(15:0/18:1(9Z)); CDP-DG(20:0/20:0); CL(15:0/18:1(9Z)/20:0/20:0); Coenzyme A; Cytidine monophosphate; Cytidine triphosphate; Dihydroxyacetone phosphate; Glycerol 3-phosphate; Hydrogen Ion; LPA(15:0/0:0); NAD; NADH; Oleoyl-CoA; PA(15:0/18:1(9Z)); PG(15:0/18:1(9Z)); PGP(15:0/18:1(9Z)); Pentadecanoyl-CoA; Phosphate; Pyrophosphate; Water

## References
PMID 21676256, PMID 22409430, PMID 21985965, PMID 10731132, PMID 12537568, PMID 12537572